bin12.fa_assembly.RAST.mdl (vicru93/Community-scale-metabolic-modelling-in-AD): Phenylalanine, tyrosine and tryptophan biosynthesis
Organism: an organism or community that the file does not name
21 reactions and 43 genes.
The model file names no subsystems; reactions are grouped by the subsystem or pathway that their identifiers have in BiGG, VMH, KEGG or MetaCyc, so a group may be only a fragment of its pathway.

1. ATP:shikimate 3-phosphotransferase (rxn01739_c0), EC 2.7.1.71
   ATP + Shikimate => ADP + H+ + 3-phosphoshikimate  (cytosol)
   Genes: bin12.fa_assembly.RAST.CDS.1561_mRNA and bin12.fa_assembly.RAST.CDS.1561
   Rhea 13124; KEGG R02412; MetaNetX MNXR104379

2. Phosphoenolpyruvate:3-phosphoshikimate 5-O-(1-carboxyvinyl)-transferase (rxn02476_c0), EC 2.5.1.19
   Phosphoenolpyruvate + 3-phosphoshikimate <=> Phosphate + 5-O--1-Carboxyvinyl-3-phosphoshikimate  (cytosol)
   Genes: bin12.fa_assembly.RAST.CDS.979 and bin12.fa_assembly.RAST.CDS.979_mRNA
   Rhea 21259; KEGG R03460; MetaNetX MNXR103226

3. 5-O-(1-Carboxyvinyl)-3-phosphoshikimate phosphate-lyase (chorismate-forming) (rxn01255_c0), EC 4.2.3.5
   5-O--1-Carboxyvinyl-3-phosphoshikimate => Phosphate + Chorismate  (cytosol)
   Genes: bin12.fa_assembly.RAST.CDS.2229_mRNA and bin12.fa_assembly.RAST.CDS.2229
   Rhea 21021, 21023; KEGG R01714; MetaNetX MNXR96709

4. Chorismate pyruvate-lyase (amino-accepting) (rxn00727_c0), EC 4.1.3.27
   L-Glutamine + Chorismate => Pyruvate + L-Glutamate + H+ + Anthranilate  (cytosol)
   Genes: bin12.fa_assembly.RAST.CDS.1952 and bin12.fa_assembly.RAST.CDS.1951 and bin12.fa_assembly.RAST.CDS.2101_mRNA and bin12.fa_assembly.RAST.CDS.2101 and bin12.fa_assembly.RAST.CDS.1951_mRNA and bin12.fa_assembly.RAST.CDS.1952_mRNA and bin12.fa_assembly.RAST.CDS.2102 and bin12.fa_assembly.RAST.CDS.2102_mRNA
   Rhea 21735; KEGG R00986; MetaNetX MNXR95843

5. N-(5-Phospho-D-ribosyl)anthranilate:pyrophosphate phosphoribosyl-transferase (rxn00791_c0), EC 2.4.2.18
   Anthranilate + PRPP => PPi + H+ + N-5-phosphoribosyl-anthranilate  (cytosol)
   Genes: bin12.fa_assembly.RAST.CDS.2107_mRNA and bin12.fa_assembly.RAST.CDS.1957_mRNA and bin12.fa_assembly.RAST.CDS.1957 and bin12.fa_assembly.RAST.CDS.2107
   Rhea 11771; KEGG R01073; MetaNetX MNXR95842

6. N-(5-Phospho-beta-D-ribosyl)anthranilate ketol-isomerase (rxn02508_c0), EC 5.3.1.24
   N-5-phosphoribosyl-anthranilate <=> 1-(2-carboxyphenylamino)-1-deoxyribulose 5-phosphate  (cytosol)
   Genes: bin12.fa_assembly.RAST.CDS.2104_mRNA and bin12.fa_assembly.RAST.CDS.2104
   Rhea 21543, 21541; KEGG R03509; MetaNetX MNXR103156

7. 1-(2-Carboxyphenylamino)-1-deoxy-D-ribulose-5-phosphate carboxy-lyase(cyclizing) (rxn02507_c0), EC 4.1.1.48
   H+ + 1-(2-carboxyphenylamino)-1-deoxyribulose 5-phosphate => H2O + CO2 + Indoleglycerol phosphate  (cytosol)
   Genes: bin12.fa_assembly.RAST.CDS.1953 and bin12.fa_assembly.RAST.CDS.1953_mRNA and bin12.fa_assembly.RAST.CDS.2103 and bin12.fa_assembly.RAST.CDS.2103_mRNA
   Rhea 23479, 23477; KEGG R03508; MetaNetX MNXR100814

8. (1S,2R)-1-C-(indol-3-yl)glycerol 3-phosphate D-glyceraldehyde-3-phosphate-lyase (rxn01682_c0), EC 4.1.2.8, 4.2.1.20
   Indoleglycerol phosphate <=> Glyceraldehyde3-phosphate + indol  (cytosol)
   Genes: bin12.fa_assembly.RAST.CDS.2105 and bin12.fa_assembly.RAST.CDS.1956 and bin12.fa_assembly.RAST.CDS.2106 and bin12.fa_assembly.RAST.CDS.1956_mRNA and bin12.fa_assembly.RAST.CDS.2105_mRNA and bin12.fa_assembly.RAST.CDS.2106_mRNA and bin12.fa_assembly.RAST.CDS.1955_mRNA and bin12.fa_assembly.RAST.CDS.1955
   Rhea 14084; KEGG R02340; MetaNetX MNXR99889

9. L-serine hydro-lyase (adding indole; L-tryptophan-forming) (rxn00474_c0), EC 4.2.1.122, 4.2.1.20
   L-Serine + indol => H2O + L-Tryptophan  (cytosol)
   Genes: bin12.fa_assembly.RAST.CDS.2105 and bin12.fa_assembly.RAST.CDS.1956 and bin12.fa_assembly.RAST.CDS.2106 and bin12.fa_assembly.RAST.CDS.1956_mRNA and bin12.fa_assembly.RAST.CDS.2105_mRNA and bin12.fa_assembly.RAST.CDS.2106_mRNA and bin12.fa_assembly.RAST.CDS.1955_mRNA and bin12.fa_assembly.RAST.CDS.1955
   Rhea 26437, 26435; KEGG R00674; MetaNetX MNXR104946

10. Chorismate pyruvatemutase (rxn01256_c0), EC 5.4.99.5
   Chorismate => Prephenate  (cytosol)
   Genes: bin12.fa_assembly.RAST.CDS.931 and bin12.fa_assembly.RAST.CDS.931_mRNA
   Rhea 13900; KEGG R01715; MetaNetX MNXR96708

11. Prephenate:NAD+ oxidoreductase(decarboxylating) (rxn01268_c0), EC 1.3.1.12
   NAD + Prephenate => NADH + CO2 + p-hydroxyphenylpyruvate  (cytosol)
   Genes: bin12.fa_assembly.RAST.CDS.1939 or (bin12.fa_assembly.RAST.CDS.979 and bin12.fa_assembly.RAST.CDS.979_mRNA)
   Rhea 13872, 13870; KEGG R01728; MetaNetX MNXR103121

12. Prephenate:NADP+ oxidoreductase(decarboxylating) (rxn01269_c0), EC 1.3.1.13
   NADP + Prephenate => NADPH + CO2 + p-hydroxyphenylpyruvate  (cytosol)
   Genes: bin12.fa_assembly.RAST.CDS.1939
   Rhea 21643; KEGG R01730; MetaNetX MNXR103122

13. prephenate hydro-lyase (decarboxylating; phenylpyruvate-forming) (rxn01000_c0), EC 4.2.1.51, 4.2.1.91
   H+ + Prephenate => H2O + CO2 + Phenylpyruvate  (cytosol)
   Genes: bin12.fa_assembly.RAST.CDS.931 and bin12.fa_assembly.RAST.CDS.931_mRNA
   Rhea 21651; KEGG R01373; MetaNetX MNXR126086, MNXR138717

14. L-arogenate:2-oxoglutarate aminotransferase (rxn01270_c0), EC 2.6.1.57, 2.6.1.78
   Oxaloacetate + Pretyrosine <=> L-Aspartate + Prephenate  (cytosol)
   Genes: bin12.fa_assembly.RAST.CDS.136
   Rhea 20448; KEGG R01731; MetaNetX MNXR107146

15. chorismate pyruvate-lyase (amino-accepting; anthranilate-forming) (rxn00726_c0), EC 4.1.3.27
   NH3 + Chorismate => H2O + Pyruvate + H+ + Anthranilate  (cytosol)
   Genes: bin12.fa_assembly.RAST.CDS.1952 and bin12.fa_assembly.RAST.CDS.1951 and bin12.fa_assembly.RAST.CDS.2101_mRNA and bin12.fa_assembly.RAST.CDS.2101 and bin12.fa_assembly.RAST.CDS.1951_mRNA and bin12.fa_assembly.RAST.CDS.1952_mRNA and bin12.fa_assembly.RAST.CDS.2102 and bin12.fa_assembly.RAST.CDS.2102_mRNA
   KEGG R00985; MetaNetX MNXR95844

16. Shikimate:NADP+ 3-oxidoreductase (rxn01740_c0), EC 1.1.1.25, 1.1.1.282
   NADP + Shikimate <=> NADPH + H+ + 3-Dehydroshikimate  (cytosol)
   Genes: bin12.fa_assembly.RAST.CDS.1180_mRNA and bin12.fa_assembly.RAST.CDS.1180
   Rhea 17740, 17739; KEGG R02413; MetaNetX MNXR104378

17. 2-amino-3,7-dideoxy-D-threo-hept-6-ulosonate synthase (rxn15748_c0), EC 2.2.1.-, 2.2.1.10, 4.1.2.-
   L-Aspartate4-semialdehyde + 6-deoxy-5-ketofructose 1-phosphate <=> Hydroxypyruvaldehyde phosphate + 2-Amino-3,7-dideoxy-D-threo-hept-6-ulosonic acid  (cytosol)
   Genes: bin12.fa_assembly.RAST.CDS.877
   Rhea 25955, 25953; KEGG R08568; MetaNetX MNXR112101

18. 2-amino-3,7-dideoxy-D-threo-hept-6-ulosonate dehydrogenase (cyclyzing) (rxn15749_c0), EC 1.4.1.-, 1.4.1.24
   H2O + NAD + 2-Amino-3,7-dideoxy-D-threo-hept-6-ulosonic acid => NADH + NH3 + H+ + 5-Dehydroquinate  (cytosol)
   Genes: bin12.fa_assembly.RAST.CDS.876_mRNA and bin12.fa_assembly.RAST.CDS.876
   Rhea 25959; KEGG R08569; MetaNetX MNXR112102

19. 3-Dehydroquinate hydro-lyase (rxn02213_c0), EC 4.2.1.10
   5-Dehydroquinate => H2O + 3-Dehydroshikimate  (cytosol)
   Genes: bin12.fa_assembly.RAST.CDS.353 and bin12.fa_assembly.RAST.CDS.353_mRNA
   Rhea 21099; KEGG R03084; MetaNetX MNXR97449

20. Phosphoenolpyruvate:D-erythrose-4-phosphate C-(1-carboxyvinyl)transferase (phosphate hydrolysing, 2-carboxy-2-oxoethyl-forming) (rxn01332_c0), EC 2.5.1.54, 4.1.2.15
   H2O + Phosphoenolpyruvate + D-Erythrose4-phosphate => Phosphate + DAHP  (cytosol)
   Rhea 14720; KEGG R01826; MetaNetX MNXR97218

21. 2-Dehydro-3-deoxy-D-arabino-heptonate 7-phosphate phosphate-lyase (cyclyzing) (rxn02212_c0), EC 4.2.3.4
   DAHP => Phosphate + 5-Dehydroquinate  (cytosol)
   Rhea 21969, 21971; KEGG R03083; MetaNetX MNXR97447

Genes: bin12.fa_assembly.RAST.CDS.2105, bin12.fa_assembly.RAST.CDS.1956, bin12.fa_assembly.RAST.CDS.2106, bin12.fa_assembly.RAST.CDS.1956_mRNA, bin12.fa_assembly.RAST.CDS.2105_mRNA, bin12.fa_assembly.RAST.CDS.2106_mRNA, bin12.fa_assembly.RAST.CDS.1955_mRNA, bin12.fa_assembly.RAST.CDS.1955, bin12.fa_assembly.RAST.CDS.1561_mRNA, bin12.fa_assembly.RAST.CDS.1561, bin12.fa_assembly.RAST.CDS.1939, bin12.fa_assembly.RAST.CDS.979, bin12.fa_assembly.RAST.CDS.979_mRNA, bin12.fa_assembly.RAST.CDS.1952, bin12.fa_assembly.RAST.CDS.1951, bin12.fa_assembly.RAST.CDS.2101_mRNA, bin12.fa_assembly.RAST.CDS.2101, bin12.fa_assembly.RAST.CDS.1951_mRNA, bin12.fa_assembly.RAST.CDS.1952_mRNA, bin12.fa_assembly.RAST.CDS.2102, bin12.fa_assembly.RAST.CDS.2102_mRNA, bin12.fa_assembly.RAST.CDS.931, bin12.fa_assembly.RAST.CDS.931_mRNA, bin12.fa_assembly.RAST.CDS.1180_mRNA, bin12.fa_assembly.RAST.CDS.1180, bin12.fa_assembly.RAST.CDS.2229_mRNA, bin12.fa_assembly.RAST.CDS.2229, bin12.fa_assembly.RAST.CDS.136, bin12.fa_assembly.RAST.CDS.2104_mRNA, bin12.fa_assembly.RAST.CDS.2104, bin12.fa_assembly.RAST.CDS.2107_mRNA, bin12.fa_assembly.RAST.CDS.1957_mRNA, bin12.fa_assembly.RAST.CDS.1957, bin12.fa_assembly.RAST.CDS.2107, bin12.fa_assembly.RAST.CDS.353, bin12.fa_assembly.RAST.CDS.353_mRNA, bin12.fa_assembly.RAST.CDS.1953, bin12.fa_assembly.RAST.CDS.1953_mRNA, bin12.fa_assembly.RAST.CDS.2103, bin12.fa_assembly.RAST.CDS.2103_mRNA, bin12.fa_assembly.RAST.CDS.877, bin12.fa_assembly.RAST.CDS.876_mRNA, bin12.fa_assembly.RAST.CDS.876